Unassigned in Helicobacter pylori Hp A 9
Subsystem of AGORA2 Helicobacter pylori Hp A 9, a genome-scale metabolic model of Helicobacter pylori Hp A 9, version 2.01. It holds 4 reactions and 3 genes.
Reactions are grouped by the subsystem they have in other AGORA2 strains.

1. Propanoate:CoA ligase (AMP-forming) irreversible
   ATP + H+ + Propionate -> Propinol adenylate + Diphosphate  (cytoplasm)
   Genes: WP_001175441.1 or AYS31_RS04285

2. Propinol Adenylate:Coa Ligase (AMP-Forming) Ec:6.2.1.17 Ec:6.2.1.1
   Propinol adenylate + CoA <-> AMP + H+ + Propanoyl-CoA  (cytoplasm)
   Genes: AYS31_RS04285 or WP_001175441.1

3. Isocitrate:NADP+ Oxidoreductase (Decarboxylating) Ec:1.1.1.42
   Isocitrate + NADP+ <-> oxalatosuccinate(3-) + H+ + NADPH  (cytoplasm)
   Genes: AYS31_RS00295

4. Oxalosuccinate:NADP+ Oxidoreductase (Decarboxylating) Ec:1.1.1.42
   oxalatosuccinate(3-) + H+ -> 2-Oxoglutarate + CO2  (cytoplasm)
   Genes: AYS31_RS00295